Lactobacillus rhamnosus strain 4B15 (Tjmoutinho/Lactobacillus): Carbon fixation in photosynthetic organisms
Organism: Lacticaseibacillus rhamnosus
4 reactions and 6 genes.
The model file names no subsystems; reactions are grouped by the subsystem or pathway that their identifiers have in BiGG, VMH, KEGG or MetaCyc, so a group may be only a fragment of its pathway.

reaction | equation | compartment | EC | gene rule | PMID
rxn01334_c: Sedoheptulose 1,7-bisphosphate D-glyceraldehyde-3-phosphate-lyase | Sedoheptulose 1,7-bisphosphate <=> Glycerone-phosphate + D-Erythrose4-phosphate | cytosol | 4.1.2.-, 4.1.2.13 | 47715_._288_._peg_._1249 or 47715_._288_._peg_._903 | -
rxn00785_c: D-Fructose 6-phosphate:D-glyceraldehyde-3-phosphate glycolaldehyde transferase | D-fructose-6-phosphate + Glyceraldehyde3-phosphate <=> D-Xylulose5-phosphate + D-Erythrose4-phosphate | cytosol | 2.2.1.1 | 47715_._288_._peg_._1031 or 47715_._288_._peg_._1032 | -
rxn01345_c: Sedoheptulose 1,7-bisphosphate 1-phosphohydrolase | H2O + Sedoheptulose 1,7-bisphosphate => Phosphate + Sedoheptulose7-phosphate | cytosol | 3.1.3.11, 3.1.3.37 | 47715_._288_._peg_._166 | -
rxn00548_c: D-fructose-6-phosphate D-erythrose-4-phosphate-lyase (adding phosphate; acetyl-phosphate-forming) | Phosphate + D-fructose-6-phosphate => H2O + Acetylphosphate + D-Erythrose4-phosphate | cytosol | 4.1.2.22 | 47715_._288_._peg_._1242 | -